Organism: Pseudomonas aeruginosa
Category: Metabolic
Propagated by homology from PW001422

Description:
Phospholipids are membrane components in P. aeruginosa. All phospholipids contain sn-glycerol-3-phosphate esterified with fatty acids at the sn-1 and sn-2 positions. The reaction starts from a glycerone phosphate (dihydroxyacetone phosphate) produced in glycolysis. The glycerone phosphate is transformed into an sn-glycerol 3-phosphate (glycerol 3 phosphate) by NADPH-driven glycerol-3-phosphate dehydrogenase. sn-Glycerol 3-phosphate is transformed to a 1-acyl-sn-glycerol 3-phosphate (lysophosphatidic acid). This can be achieved by an sn-glycerol-3-phosphate acyltransferase that interacts either with a long-chain acyl-CoA or with an acyl-[acp]. The 1-acyl-sn-glycerol 3-phosphate is transformed into a 1,2-diacyl-sn-glycerol 3-phosphate (phosphatidic acid) through a 1-acylglycerol-3-phosphate O-acyltransferase. This compound is then converted into a CPD-diacylglycerol through a CTP phosphatidate cytididyltransferase. CPD-diacylglycerol can be transformed either into an L-1-phosphatidylserine or an L-1-phosphatidylglycerol-phosphate through a phosphatidylserine synthase or a phosphatidylglycerophosphate synthase, respectively. The L-1-phosphatidylserine transforms into L-1-phosphatidylethanolamine through a phosphatidylserine decarboxylase. On the other hand, L-1-phosphatidylglycerol-phosphate gets transformed into an L-1-phosphatidyl-glycerol through a phosphatidylglycerophosphatase. These 2 products combine to produce a cardiolipin and an ethanolamine. The L-1 phosphatidyl-glycerol can also interact with cardiolipin synthase resulting in a glycerol and a cardiolipin.

Reactions and transport:
1. Dihydroxyacetone phosphate + Hydrogen Ion + NADPH => NADP + Glycerol 3-phosphate; enzyme: glycerol-3-phosphate dehydrogenase (aerobic); EC 1.1.1.94
2. CDP-DG(17:0cycw7/17:0cycw7) + Glycerol 3-phosphate => Cytidine monophosphate + Hydrogen Ion + PGP(17:0cycw7/17:0cycw7); EC 2.7.8.5
3. Water + PGP(17:0cycw7/17:0cycw7) => PG(17:0cycw7/17:0cycw7) + Phosphate; enzyme: phosphatidylglycerophosphatase
4. PG(19:0cycw7/18:1(9Z)) + PG(17:0cycw7/17:0cycw7) => Glycerol + CL(19:0cycw7/18:1(9Z)/17:0cycw7/17:0cycw7); enzyme: cardiolipin synthase (clsA); EC 2.7.8.-
5. acyl-[acp] + Glycerol 3-phosphate => a holo-[acyl-carrier protein] + LPA(19:0cycw7/0:0); enzyme: Glycerol-3-phosphate acyltransferase (plsB); EC 2.3.1.15
6. LPA(19:0cycw7/0:0) + Oleoyl-CoA => Coenzyme A + PA(19:0cycw7/18:1(9Z))
7. Cytidine triphosphate + Hydrogen Ion + PA(19:0cycw7/18:1(9Z)) => CDP-DG(19:0cycw7/18:1(9Z)) + Pyrophosphate
8. CDP-DG(19:0cycw7/18:1(9Z)) + L-Serine => Cytidine monophosphate + Hydrogen Ion + PS(19:0cycw7/18:1(9Z))
9. Hydrogen Ion + PS(19:0cycw7/18:1(9Z)) => PE(19:0cycw7/18:1(9Z)) + Carbon dioxide; enzyme: Phosphatidylserine decarboxylase proenzyme (psd)
10. PE(19:0cycw7/18:1(9Z)) + PG(17:0cycw7/17:0cycw7) => Ethanolamine + CL(19:0cycw7/18:1(9Z)/17:0cycw7/17:0cycw7)
11. LPA(19:0cycw7/0:0) + acyl-[acp] => a holo-[acyl-carrier protein] + PA(19:0cycw7/18:1(9Z)); EC 2.3.1.51
12. 11,12-Methyleneoctadecanoyl-CoA + Glycerol 3-phosphate => Coenzyme A + LPA(19:0cycw7/0:0); enzyme: Glycerol-3-phosphate acyltransferase (plsB)

Linked pathways:
Glycolysis and Pyruvate Dehydrogenase (SMP0000807) via Dihydroxyacetone phosphate

Proteins:
Cardiolipin synthase A (clsA, B7V5T6); acyl-[acp]; Phosphatidylserine decarboxylase proenzyme (psd, A6VD70); Glycerol-3-phosphate acyltransferase (plsB, B7V2U0)

Metabolites:
11,12-Methyleneoctadecanoyl-CoA; CDP-DG(17:0cycw7/17:0cycw7); CDP-DG(19:0cycw7/18:1(9Z)); CL(19:0cycw7/18:1(9Z)/17:0cycw7/17:0cycw7); Carbon dioxide; Coenzyme A; Cytidine monophosphate; Cytidine triphosphate; Dihydroxyacetone phosphate; Ethanolamine; Glycerol; Glycerol 3-phosphate; Hydrogen Ion; L-Serine; LPA(19:0cycw7/0:0); NADP; NADPH; Oleoyl-CoA; PA(19:0cycw7/18:1(9Z)); PE(19:0cycw7/18:1(9Z)); PG(17:0cycw7/17:0cycw7); PG(19:0cycw7/18:1(9Z)); PGP(17:0cycw7/17:0cycw7); PS(19:0cycw7/18:1(9Z)); Phosphate; Pyrophosphate; Water; a holo-[acyl-carrier protein]

Pathway: Phospholipid Biosynthesis CL(19:0cycw7/18:1(9Z)/17:0cycw7/17:0cycw7) (SMP0121749, PW123057)